One subsystem of 263.91 (emmamglass/Bacterial_Pathogens_GENRE_Database), a genome-scale metabolic model of Francisella tularensis: 3 reactions and 4 genes.
The model file names no subsystems; reactions are grouped by the subsystem or pathway that their identifiers have in BiGG, VMH, KEGG or MetaCyc, so a group may be only a fragment of its pathway.
Identifiers like ftm:FTM_0472 are KEGG genes, often of other species, which seem to stand in for this genome's matching genes.

reaction | equation | compartment | EC | gene rule | PMID
3,4-Dihydroxyphenylglycolaldehyde Reductase | 3,4-Dihydroxymandelaldehyde + NADH + H+ <-> 3,4-Dihydroxyphenylethyleneglycol + NAD | cytosol | 1.1.1.1 | ftm:FTM_0472 or ftq:RO31_1018 | -
5-Carboxymethyl-2-Hydroxymuconate Delta2,Delta4-2-Oxo,Delta3-Isomerase | 5-Carboxymethyl-2-hydroxymuconate <-> 5-Carboxy-2-oxohept-3-enedioate | cytosol | 5.3.3.10 | nba:CUN60_02350 | -
3-Fumarylpyruvate Fumarylhydrolase | 3-Fumarylpyruvate + H2O -> Pyruvate + H+ + Fumarate | cytosol | 3.7.1.-, 3.7.1.20, 3.7.1.5 | aswu:HUW51_13045 | -

Genes: ftm:FTM_0472, ftq:RO31_1018, nba:CUN60_02350, aswu:HUW51_13045

Subsystem: Tyrosine metabolism